Chorismate Biosynthesis (PW410661)

Organism: Serratia liquefaciens ATCC 27592
Category: Metabolic
Propagated by homology from PW000816

Summary
Chorismate is an intermediate in tyrosine, phenylalanine and tryptophan synthesis and a precursor for folic acid, ubiquinone, enterochelin and menaquinone. Three enzymes catalyze the first step in chorismate biosynthesis. Synthesis may be reduced by feedback inhibition of tyrosine, phenylalanine and tryptophan to the enzymes. The biosynthesis of chorismate starts with D-Erythrose-4-phosphate getting transformed into 3-deoxy-D-arabino-heptulosonate-7-phosphate through a phospho-2-dehydro-3-deoxyheptonate aldolase. This is followed by a 3-dehydroquinate synthase converting the 3-deoxy-D-arabino-heptulosonate-7-phosphate into a 3-dehydroquinate which in turn is conveted to 3-dehydroshikimate through a 3-dehydroquinate dehydratase. At this point 3-dehydroshikimate can be turned into Shikimic acid through 2 different reactions involving Quinate/shikimate dehydrogenase and shikimate dehydrogenase 2. Shikimic acid is phosphorylated by Shikimate kinase 2 into shikimate 3-phosphate. Shikimate 3- phophate and a phosphoenolpyruvic acid are then joined through a 3-phosphoshikimate 1-carboxyvinyltransferase to produce a 5-enoylpyruvyl-shikimate 3-phosphate while releasing a phosphate. This in turn produces our final product Chorismate through a chorismate synthase.